Valine, Leucine, and Isoleucine Metabolism in an organism or community that the file does not name
Subsystem of cleanWorkspace (franciscozorrilla/Chalmers-iGEM2018), a genome-scale metabolic model of an organism or community that the file does not name. It holds 8 reactions.

1. acetolactate synthase, EC 2.2.1.6
   2 Pyruvate => (S)-2-Acetolactate + carbon dioxide  (system)

2. acetohydroxy acid isomeroreductase
   (S)-2-Acetolactate + NADPH => (R)-2,3-Dihydroxy-3-methylbutanoate + NADP+  (system)

3. 3-isopropylmalate dehydratase
   2-Isopropylmaleate + water <=> 3-Carboxy-2-hydroxy-4-methylpentanoate  (system)

4. 3-isopropylmalate dehydrogenase
   3-Carboxy-2-hydroxy-4-methylpentanoate + NAD+ => 3-Carboxy-4-methyl-2-oxopentanoate + NADH  (system)

5. 2-Oxo-4-methyl-3-carboxypentanoate decarboxylation
   3-Carboxy-4-methyl-2-oxopentanoate => 4-Methyl-2-oxopentanoate + carbon dioxide  (system)

6. 2-isopropylmalate hydratase
   2-Isopropylmaleate + water <=> 3-Carboxy-3-hydroxy-4-methylpentanoate  (system)

7. ketol-acid reductoisomerase (2-Aceto-2-hydroxybutanoate)
   (S)-2-Aceto-2-hydroxybutanoate + NADPH => (R)-2,3-Dihydroxy-3-methylpentanoate + NADP+  (system)

8. Dihydroxy-acid dehydratase (2,3-dihydroxy-3-methylpentanoate)
   (R)-2,3-Dihydroxy-3-methylpentanoate => (S)-3-Methyl-2-oxopentanoate + water  (system)